One subsystem of NT5045 (franciscozorrilla/melanie_screen_GEMs), a genome-scale metabolic model of an organism or community that the file does not name: 8 reactions and 7 genes.
The model file names no subsystems; reactions are grouped by the subsystem or pathway that their identifiers have in BiGG, VMH, KEGG or MetaCyc, so a group may be only a fragment of its pathway.

1. D-serine dehydrogenase
   NADP+ + D-Serine <-> 2-Aminomalonate semialdehyde + H+ + NADPH  (cytosol)

2. L-serine dehydrogenase, EC 1.1.1.276
   NADP+ + L-Serine <-> 2-Aminomalonate semialdehyde + H+ + NADPH  (cytosol)
   Genes: NZ_NNSR01000046_1_16

3. Phosphoglycerate dehydrogenase, EC 1.1.1.95
   3-Phospho-D-glycerate + NAD+ -> 3-Phosphohydroxypyruvate + H+ + NADH  (cytosol)
   Genes: NZ_NNSR01000013_1_15

4. Phosphoserine transaminase, EC 2.6.1.52
   3-Phosphohydroxypyruvate + L-Glutamate -> 2-Oxoglutarate + O-Phospho-L-serine  (cytosol)
   Genes: NZ_NNSR01000013_1_14

5. Phosphoserine phosphatase (L-serine), EC 3.1.3.3
   H2O + O-Phospho-L-serine -> Phosphate + L-Serine  (cytosol)
   Genes: NZ_NNSR01000026_1_37 or NZ_NNSR01000063_1_87

6. Glycine hydroxymethyltransferase, reversible, EC 2.1.2.1
   L-Serine + 5,6,7,8-Tetrahydrofolate <-> Glycine + H2O + 5,10-Methylenetetrahydrofolate  (cytosol)
   Genes: NZ_NNSR01000073_1_74

7. L-serine deaminase, EC 4.3.1.19
   L-Serine -> Ammonium + Pyruvate  (cytosol)
   Genes: NZ_NNSR01000028_1_32

8. L-threonine dehydrogenase, EC 1.1.1.103
   NAD+ + L-Threonine -> L-2-Amino-3-oxobutanoate + H+ + NADH  (cytosol)

Genes: NZ_NNSR01000073_1_74, NZ_NNSR01000046_1_16, NZ_NNSR01000013_1_15, NZ_NNSR01000013_1_14, NZ_NNSR01000026_1_37, NZ_NNSR01000063_1_87, NZ_NNSR01000028_1_32

Subsystem: Glycine and Serine Metabolism